Isoleucine degradation in Staphylococcus aureus RF122
Subsystem of Staphylococcus_aureus_RF122_SEED_model (yw595/SEED), a genome-scale metabolic model of Staphylococcus aureus RF122. It holds 8 reactions and 11 genes.

1. L-Isoleucine:2-oxoglutarate aminotransferase (rxn01575), EC 2.6.1.42
   2-Oxoglutarate + L-Isoleucine ⇌ L-Glutamate + 3MOP  (cytosol)
   Genes: peg.27

2. rxn07434, EC 1.2.4.4
   TPP + H+ + 3MOP → CO2 + 2-Methyl-1-hydroxybutyl-TPP  (cytosol)
   Genes: peg.1205 and peg.1206 and peg.1205

3. rxn07435, EC 1.2.4.4
   Lipoamide + 2-Methyl-1-hydroxybutyl-TPP ⇌ TPP + S-(2-Methylbutanoyl)-dihydrolipoamide-E  (cytosol)
   Genes: peg.1205 and peg.1206 and peg.1205

4. (S)-2-methylbutanoyl-CoA:enzyme N6-(dihydrolipoyl)lysine (rxn06335), EC 2.3.1.168
   Dihydrolipoamide + 2-Methylbutyryl-CoA ⇌ CoA + S-(2-Methylbutanoyl)-dihydrolipoamide-E  (cytosol)
   Genes: peg.1204

5. (2S,3S)-3-hydroxy-2-methylbutanoyl-CoA:NAD+ oxidoreductase (rxn02933), EC 1.1.1.35
   NAD + 2-methyl-3-hydroxy-butyryl-CoA ⇌ NADH + H+ + 2-Methylacetoacetyl-CoA  (cytosol)
   Genes: (peg.2165) or (peg.391)

6. Propanoyl-CoA:acetyl-CoA C-acyltransferase (rxn00676), EC 2.3.1.16
   Acetyl-CoA + Propionyl-CoA ⇌ CoA + 2-Methylacetoacetyl-CoA  (cytosol)
   Genes: (peg.390) or (peg.23) or (peg.318)

7. (2S,3S)-3-Hydroxy-2-methylbutanoyl-CoA hydro-liase (rxn02934), EC 4.2.1.17
   2-methyl-3-hydroxy-butyryl-CoA ⇌ H2O + Tiglyl-CoA  (cytosol)
   Genes: peg.391

8. (S)-2-methylbutanoyl-CoA:oxygen 2,3-oxidoreductase (rxn02268), EC 1.3.99.2
   O2 + 2 2-Methylbutyryl-CoA → 2 H2O + 2 Tiglyl-CoA  (cytosol)
   Genes: (peg.233) or (peg.2110)

Genes: peg.27, peg.2165, peg.391, peg.390, peg.23, peg.318, peg.1205, peg.1206, peg.1204, peg.233, peg.2110